One subsystem of Lactobacillus crispatus strain UMNLC3 (Tjmoutinho/Lactobacillus), a genome-scale metabolic model of Lactobacillus crispatus: 6 reactions and 10 genes.
The model file names no subsystems; reactions are grouped by the subsystem or pathway that their identifiers have in BiGG, VMH, KEGG or MetaCyc, so a group may be only a fragment of its pathway.

1. (S)-2-Methyl-3-oxopropanoyl-CoA:pyruvate carboxyltransferase, EC 2.1.3.1
   Pyruvate + D-methylmalonyl-CoA <=> Oxaloacetate + Propionyl-CoA  (cytosol)
   Genes: 47770__SBML_DOTDSBML_DOT__peg_._585

2. Malonyl-CoA:pyruvate carboxytransferase, EC 2.1.3.1
   Pyruvate + Malonyl-CoA <=> Acetyl-CoA + Oxaloacetate  (cytosol)
   Genes: 47770__SBML_DOTDSBML_DOT__peg_._585

3. propanoyl-CoA:phosphate propanoyltransferase, EC 2.3.1.-, 2.3.1.222, 2.3.1.8
   Phosphate + Propionyl-CoA <=> CoA + Propionyl phosphate  (cytosol)
   Genes: 47770__SBML_DOTDSBML_DOT__peg_._960

4. ATP:propanoate phosphotransferase, EC 2.7.2.1, 2.7.2.15
   ATP + Propionate <=> ADP + Propionyl phosphate  (cytosol)
   Genes: 47770__SBML_DOTDSBML_DOT__peg_._1373 or 47770__SBML_DOTDSBML_DOT__peg_._569 or 47770__SBML_DOTDSBML_DOT__peg_._70 or 47770__SBML_DOTDSBML_DOT__peg_._927

5. 3-oxopropanoate:NADP+ oxidoreductase (CoA-malonylating), EC 1.2.1.-, 1.2.1.18, 1.2.1.75
   NADP + CoA + 3-Oxopropanoate <=> NADPH + H+ + Malonyl-CoA  (cytosol)
   Genes: 47770__SBML_DOTDSBML_DOT__peg_._84

6. 2-Hydroxybutyrate:NAD+ oxidoreductase, EC 1.1.1.27
   NAD + 2-Hydroxybutyrate <=> NADH + H+ + 2-Oxobutyrate  (cytosol)
   Genes: 47770__SBML_DOTDSBML_DOT__peg_._1444 or 47770__SBML_DOTDSBML_DOT__peg_._2027 or 47770__SBML_DOTDSBML_DOT__peg_._389

Subsystem: Propanoate metabolism